# Biosynthesis of cofactors - Amyelois transitella (navel orangeworm)
KEGG pathway atra01240
Organism: Amyelois transitella (navel orangeworm) (Eukaryotes > Animals > Insects > Lepidoptera)
Genes are placed on KEGG's reference pathway by orthology. The organism may not use every step.
Only part of this genome's gene assignments is listed here.
Class: Pathway map

[Heme biosynthesis, animals and fungi, glycine => heme (module M00868, complete in this genome)]
(1) Glycine => 5-Aminolevulinate. Succinyl-CoA + Glycine <=> 5-Aminolevulinate + CoA + CO2 (R00830, EC 2.3.1.37). Catalysed by 5-aminolevulinate synthase: Alas (106130277).
(2) 5-Aminolevulinate => Porphobilinogen. 2 5-Aminolevulinate <=> Porphobilinogen + 2 H2O (R00036, EC 4.2.1.24). Catalysed by porphobilinogen synthase: 106140056.
(3) Porphobilinogen => Hydroxymethylbilane. 4 Porphobilinogen + H2O <=> Hydroxymethylbilane + 4 Ammonia (R00084, EC 2.5.1.61). Catalysed by hydroxymethylbilane synthase: l(3)02640 (106140530).
(4) Hydroxymethylbilane => Uroporphyrinogen III. Hydroxymethylbilane <=> Uroporphyrinogen III + H2O (R03165, EC 4.2.1.75). Catalysed by uroporphyrinogen-III synthase: Uros1 (106136606).
(5) Uroporphyrinogen III => Coproporphyrinogen III. Uroporphyrinogen III <=> Coproporphyrinogen III + 4 CO2 (R03197, EC 4.1.1.37). Catalysed by uroporphyrinogen decarboxylase: Urod (106131112).
(6) Coproporphyrinogen III => Protoporphyrinogen IX. Coproporphyrinogen III + Oxygen <=> Protoporphyrinogen IX + 2 CO2 + 2 H2O (R03220, EC 1.3.3.3). Catalysed by coproporphyrinogen III oxidase: Coprox (106134096).
(7) Protoporphyrinogen IX => Protoporphyrin. Protoporphyrinogen IX + 3 Oxygen <=> Protoporphyrin + 3 Hydrogen peroxide (R03222, EC 1.3.3.4). Catalysed by protoporphyrinogen/coproporphyrinogen III oxidase: Ppox (106132503).
(8) Protoporphyrin => Heme. Protoporphyrin + Fe2+ <=> Heme + 2 H+ (R00310, EC 4.98.1.1). Catalysed by protoporphyrin/coproporphyrin ferrochelatase: FeCH (106134393).

[Ubiquinone biosynthesis, eukaryotes, 4-hydroxybenzoate + polyprenyl-PP => ubiquinone (module M00128, complete in this genome)]
(1) 4-Hydroxybenzoate + all-trans-Polyprenyl diphosphate => 4-Hydroxy-3-polyprenylbenzoate. all-trans-Polyprenyl diphosphate + 4-Hydroxybenzoate <=> 4-Hydroxy-3-polyprenylbenzoate + Diphosphate (R05000, EC 2.5.1.39). Catalysed by 4-hydroxybenzoate polyprenyltransferase: Coq2 (106140968).
(2) 4-Hydroxy-3-polyprenylbenzoate => 3,4-Dihydroxy-5-polyprenylbenzoate. 4-Hydroxy-3-polyprenylbenzoate + 2 Reduced [2Fe-2S] ferredoxin + Oxygen + 2 H+ <=> 3,4-Dihydroxy-5-polyprenylbenzoate + 2 Oxidized [2Fe-2S] ferredoxin + H2O (R08770, EC 1.14.15.45). Catalysed by 4-hydroxy-3-polyprenylbenzoate 5-hydroxylase / 2-methoxy-6-polyprenylphenol 4-hydroxylase: Coq6 (106130203).
(3) 3,4-Dihydroxy-5-polyprenylbenzoate => 3-Methoxy-4-hydroxy-5-polyprenylbenzoate. 3,4-Dihydroxy-5-polyprenylbenzoate + S-Adenosyl-L-methionine <=> 3-Methoxy-4-hydroxy-5-polyprenylbenzoate + S-Adenosyl-L-homocysteine (R08771, EC 2.1.1.114). Catalysed by polyprenyldihydroxybenzoate methyltransferase / 3-demethylubiquinol 3-O-methyltransferase: 106135637.
(4) 3-Methoxy-4-hydroxy-5-polyprenylbenzoate => 2-Polyprenyl-6-methoxyphenol. 3-Methoxy-4-hydroxy-5-polyprenylbenzoate <=> 2-Polyprenyl-6-methoxyphenol + CO2 (R08772, EC 4.1.1.130). Catalysed by 4-hydroxy-3-methoxy-5-polyprenylbenzoate decarboxylase: Coq4 (106138719).
(5) 2-Polyprenyl-6-methoxyphenol => 2-Methoxy-6-all-trans-polyprenyl-1,4-benzoquinol. 2-Polyprenyl-6-methoxyphenol + 2 Reduced [2Fe-2S] ferredoxin + Oxygen + 2 H+ <=> 2-Methoxy-6-all-trans-polyprenyl-1,4-benzoquinol + 2 Oxidized [2Fe-2S] ferredoxin + H2O (R13426, EC 1.14.15.46). Catalysed by 4-hydroxy-3-polyprenylbenzoate 5-hydroxylase / 2-methoxy-6-polyprenylphenol 4-hydroxylase: Coq6.
(6) 2-Methoxy-6-all-trans-polyprenyl-1,4-benzoquinol => 5-Methoxy-2-methyl-3-(all-trans-polyprenyl)benzene-1,4-diol. S-Adenosyl-L-methionine + 2-Methoxy-6-all-trans-polyprenyl-1,4-benzoquinol <=> S-Adenosyl-L-homocysteine + 5-Methoxy-2-methyl-3-(all-trans-polyprenyl)benzene-1,4-diol (R09737, EC 2.1.1.201). Catalysed by 2-methoxy-6-polyprenyl-1,4-benzoquinol methylase: Coq5 (106139917).
(7) 5-Methoxy-2-methyl-3-(all-trans-polyprenyl)benzene-1,4-diol => 2-Polyprenyl-3-methyl-6-methoxy-1,4-benzoquinone. Reaction R13456.
(8) 2-Polyprenyl-3-methyl-6-methoxy-1,4-benzoquinone => 2-Polyprenyl-3-methyl-5-hydroxy-6-methoxy-1,4-benzoquinone. 2-Polyprenyl-3-methyl-6-methoxy-1,4-benzoquinone + NADH + Oxygen <=> 2-Polyprenyl-3-methyl-5-hydroxy-6-methoxy-1,4-benzoquinone + NAD+ + H2O (R13408, EC 1.14.13.253). Catalysed by 3-demethoxyubiquinone 3-hydroxylase (NADH): Coq7 (106132997).
(9) 2-Polyprenyl-3-methyl-5-hydroxy-6-methoxy-1,4-benzoquinone => Ubiquinone. 2-Polyprenyl-3-methyl-5-hydroxy-6-methoxy-1,4-benzoquinone + S-Adenosyl-L-methionine <=> Ubiquinone + S-Adenosyl-L-homocysteine (R08781, EC 2.1.1.64). Catalysed by polyprenyldihydroxybenzoate methyltransferase / 3-demethylubiquinol 3-O-methyltransferase: 106135637.

[C1-unit interconversion, eukaryotes (module M00141, complete in this genome)]
(1) Tetrahydrofolate => 5,10-Methylenetetrahydrofolate. 5,10-Methylenetetrahydrofolate + Glycine + H2O <=> Tetrahydrofolate + L-Serine (R00945, EC 2.1.2.1). Catalysed by glycine hydroxymethyltransferase: Shmt (106142679).
(2) 5,10-Methylenetetrahydrofolate <=> 5,10-Methenyltetrahydrofolate. 5,10-Methylenetetrahydrofolate + NADP+ <=> 5,10-Methenyltetrahydrofolate + NADPH (R01220, EC 1.5.1.5). Catalysed by methylenetetrahydrofolate dehydrogenase (NADP+) / methenyltetrahydrofolate cyclohydrolase / formyltetrahydrofolate synthetase: pug (106129539). Alternatively: 5,10-Methylenetetrahydrofolate + NAD+ <=> 5,10-Methenyltetrahydrofolate + NADH (R01218, EC 1.5.1.15). Catalysed by methylenetetrahydrofolate dehydrogenase(NAD+) / 5,10-methenyltetrahydrofolate cyclohydrolase: Nmdmc (106143324).
(3) 5,10-Methenyltetrahydrofolate <=> 10-Formyltetrahydrofolate. 5,10-Methenyltetrahydrofolate + H2O <=> 10-Formyltetrahydrofolate + H+ (R01655, EC 3.5.4.9). Catalysed by methylenetetrahydrofolate dehydrogenase (NADP+) / methenyltetrahydrofolate cyclohydrolase / formyltetrahydrofolate synthetase: pug; methylenetetrahydrofolate dehydrogenase(NAD+) / 5,10-methenyltetrahydrofolate cyclohydrolase: Nmdmc.
(4) 10-Formyltetrahydrofolate => Tetrahydrofolate. Tetrahydrofolate + Formate + ATP <=> ADP + Orthophosphate + 10-Formyltetrahydrofolate (R00943, EC 6.3.4.3). Catalysed by methylenetetrahydrofolate dehydrogenase (NADP+) / methenyltetrahydrofolate cyclohydrolase / formyltetrahydrofolate synthetase: pug.

[Molybdenum cofactor biosynthesis, GTP => molybdenum cofactor (module M00880, complete in this genome)]
(1) GTP => (8S)-3',8-Cyclo-7,8-dihydroguanosine 5'-triphosphate. GTP + S-Adenosyl-L-methionine + Reduced acceptor <=> (8S)-3',8-Cyclo-7,8-dihydroguanosine 5'-triphosphate + 5'-Deoxyadenosine + L-Methionine + Acceptor (R09394, EC 4.1.99.22). Catalysed by GTP 3',8-cyclase / cyclic pyranopterin monophosphate synthase: Mocs1 (106139194).
(2) (8S)-3',8-Cyclo-7,8-dihydroguanosine 5'-triphosphate => Precursor Z. (8S)-3',8-Cyclo-7,8-dihydroguanosine 5'-triphosphate + H2O <=> Precursor Z + Diphosphate (R11372, EC 4.6.1.17). Catalysed by GTP 3',8-cyclase / cyclic pyranopterin monophosphate synthase: Mocs1.
(3) Precursor Z => Molybdopterin. Precursor Z + 2 Thiocarboxy-[sulfur-carrier protein] <=> Molybdopterin + 2 Sulfur-carrier protein (R09395, EC 2.8.1.12). Catalysed by molybdopterin synthase catalytic subunit: Mocs2B (106137838).
(4) Molybdopterin => Adenylated molybdopterin. ATP + Molybdopterin <=> Diphosphate + Adenylated molybdopterin (R09726, EC 2.7.7.75). Catalysed by gephyrin: cin (106134144).
(5) Adenylated molybdopterin => Molybdoenzyme molybdenum cofactor. Adenylated molybdopterin + Molybdate <=> Molybdoenzyme molybdenum cofactor + AMP + H2O (R09735, EC 2.10.1.1). Catalysed by gephyrin: cin.

[Adenine ribonucleotide biosynthesis, IMP => ADP,ATP (module M00049, complete in this genome)]
(1) IMP => N6-(1,2-Dicarboxyethyl)-AMP. GTP + IMP + L-Aspartate <=> GDP + Orthophosphate + N6-(1,2-Dicarboxyethyl)-AMP (R01135, EC 6.3.4.4). Catalysed by adenylosuccinate synthase: Adss (106136239).
(2) N6-(1,2-Dicarboxyethyl)-AMP => AMP. N6-(1,2-Dicarboxyethyl)-AMP <=> Fumarate + AMP (R01083, EC 4.3.2.2). Catalysed by adenylosuccinate lyase: Adsl (106142507).
(3) AMP => ADP. ATP + AMP <=> 2 ADP (R00127, EC 2.7.4.3). Catalysed by adenylate kinase: Ak6 (106142487). Alternatively: Nucleoside triphosphate + AMP <=> NDP + ADP (R00333, EC 2.7.4.10). Catalysed by nucleoside-triphosphate--adenylate kinase: Ak3 (106136951).
(4) ADP => ATP. Reaction R00331.

[Coenzyme A biosynthesis, pantothenate => CoA (module M00120, complete in this genome)]
(1) Pantothenate => D-4'-Phosphopantothenate. Reaction R03018.
(2) D-4'-Phosphopantothenate => (R)-4'-Phosphopantothenoyl-L-cysteine. ATP + D-4'-Phosphopantothenate + L-Cysteine <=> AMP + Diphosphate + (R)-4'-Phosphopantothenoyl-L-cysteine (R04230, EC 6.3.2.51). Catalysed by phosphopantothenate---cysteine ligase (ATP): Ppcs (106136772).
(3) (R)-4'-Phosphopantothenoyl-L-cysteine => Pantetheine 4'-phosphate. (R)-4'-Phosphopantothenoyl-L-cysteine <=> Pantetheine 4'-phosphate + CO2 (R03269, EC 4.1.1.36). Catalysed by phosphopantothenoylcysteine decarboxylase: Ppcdc (132902392).
(4) Pantetheine 4'-phosphate => Dephospho-CoA. ATP + Pantetheine 4'-phosphate <=> Diphosphate + Dephospho-CoA (R03035, EC 2.7.7.3). Catalysed by phosphopantetheine adenylyltransferase / dephospho-CoA kinase: Ppat-Dpck (106138319).
(5) Dephospho-CoA => CoA. ATP + Dephospho-CoA <=> ADP + CoA (R00130, EC 2.7.1.24). Catalysed by phosphopantetheine adenylyltransferase / dephospho-CoA kinase: Ppat-Dpck.

[Lipoic acid biosynthesis, animals and bacteria, octanoyl-ACP => dihydrolipoyl-H => dihydrolipoyl-E2 (module M00883, complete in this genome)]
(1) Octanoyl-[acp] => [Glycine cleavage system H]-N6-octanoyl-L-lysine. Octanoyl-[acp] + Glycine cleavage system H <=> [Glycine cleavage system H]-N6-octanoyl-L-lysine + Acyl-carrier protein (R12428, EC 2.3.1.181). Catalysed by lipoyl(octanoyl) transferase 2: Lipt2 (106138723).
(2) [Glycine cleavage system H]-N6-octanoyl-L-lysine => Dihydrolipoylprotein. [Glycine cleavage system H]-N6-octanoyl-L-lysine + [Fe-S] cluster scaffold protein carrying a [4Fe-4S]2+ cluster + 2 S-Adenosyl-L-methionine + 2 Reduced [2Fe-2S] ferredoxin + 8 H+ <=> Dihydrolipoylprotein + [Fe-S] cluster scaffold protein + 2 Hydrogen sulfide + 4 Fe2+ + 2 L-Methionine + 2 5'-Deoxyadenosine + 2 Oxidized [2Fe-2S] ferredoxin (R12424, EC 2.8.1.8). Catalysed by lipoyl synthase: Las (106138135).
(3) Dihydrolipoylprotein => Enzyme N6-(dihydrolipoyl)lysine. Dihydrolipoylprotein + Lipoyl-carrier protein E2 <=> Glycine cleavage system H + Enzyme N6-(dihydrolipoyl)lysine (R12432, EC 2.3.1.204). Catalysed by lipoyltransferase 1: Lipt1 (106140163).

[Glutathione biosynthesis, glutamate => glutathione (module M00118, complete in this genome)]
(1) L-Glutamate => gamma-L-Glutamyl-L-cysteine. ATP + L-Glutamate + L-Cysteine <=> ADP + Orthophosphate + gamma-L-Glutamyl-L-cysteine (R00894, EC 6.3.2.2). Catalysed by glutamate---cysteine ligase catalytic subunit: Gclc (106136969); glutamate---cysteine ligase regulatory subunit: Gclm (106135960).
(2) gamma-L-Glutamyl-L-cysteine => Glutathione. ATP + gamma-L-Glutamyl-L-cysteine + Glycine <=> ADP + Orthophosphate + Glutathione (R00497, EC 6.3.2.3). Catalysed by glutathione synthase: 106135837.

[Ascorbate biosynthesis, animals, glucose-1P => ascorbate (module M00129, partly present)]
(1) D-Glucose 1-phosphate => UDP-glucose. UTP + D-Glucose 1-phosphate <=> Diphosphate + UDP-glucose (R00289, EC 2.7.7.9). Catalysed by UTP--glucose-1-phosphate uridylyltransferase: UGP (106135339).
(2) UDP-glucose => UDP-glucuronate. UDP-glucose + H2O + 2 NAD+ <=> UDP-glucuronate + 2 NADH + 2 H+ (R00286, EC 1.1.1.22). Catalysed by UDPglucose 6-dehydrogenase: sgl (106138608).
(3) UDP-glucuronate => beta-D-Glucuronoside. UDP-glucuronate + ROH <=> UDP + beta-D-Glucuronoside (R01383, EC 2.4.1.17). Catalysed by glucuronosyltransferase: 106131701, 106131944, 106131997, 106132014, 106141678, 132903412.
(4) beta-D-Glucuronoside => D-Glucuronate. H2O + beta-D-Glucuronoside <=> D-Glucuronate + Alcohol (R01478, EC 3.2.1.31). Catalysed by beta-glucuronidase: 106137040.
(5) D-Glucuronate => L-Gulonate. L-Gulonate + NADP+ <=> D-Glucuronate + NADPH + H+ (R01481, EC 1.1.1.2). Catalysed by alcohol dehydrogenase (NADP+): 106136217.
(6) L-Gulonate => L-Gulono-1,4-lactone. L-Gulono-1,4-lactone + H2O <=> L-Gulonate (R02933, EC 3.1.1.17). Catalysed by gluconolactonase: 106131419, 106134111.
(7) L-Gulono-1,4-lactone => Ascorbate. Reaction R03184 then R00647 or R10053.

[De novo pyrimidine biosynthesis, glutamine (+ PRPP) => UMP (module M00051, partly present)]
(1) L-Glutamine => Carbamoyl phosphate. 2 ATP + L-Glutamine + HCO3- + H2O <=> 2 ADP + Orthophosphate + L-Glutamate + Carbamoyl phosphate (R00575, EC 6.3.5.5). Catalysed by carbamoyl-phosphate synthase / aspartate carbamoyltransferase / dihydroorotase: rudimentary (106131787).
(2) Carbamoyl phosphate => N-Carbamoyl-L-aspartate. Carbamoyl phosphate + L-Aspartate <=> Orthophosphate + N-Carbamoyl-L-aspartate (R01397, EC 2.1.3.2). Catalysed by carbamoyl-phosphate synthase / aspartate carbamoyltransferase / dihydroorotase: rudimentary.
(3) N-Carbamoyl-L-aspartate => (S)-Dihydroorotate. (S)-Dihydroorotate + H2O <=> N-Carbamoyl-L-aspartate (R01993, EC 3.5.2.3). Catalysed by carbamoyl-phosphate synthase / aspartate carbamoyltransferase / dihydroorotase: rudimentary.
(4) (S)-Dihydroorotate => Orotate. (S)-Dihydroorotate + Quinone <=> Orotate + Hydroquinone (R01868, EC 1.3.5.2). Catalysed by dihydroorotate dehydrogenase: Dhod (106137144).
(5) Orotate + 5-Phospho-alpha-D-ribose 1-diphosphate => Orotidine 5'-phosphate. Orotidine 5'-phosphate + Diphosphate <=> Orotate + 5-Phospho-alpha-D-ribose 1-diphosphate (R01870, EC 2.4.2.10). Catalysed by uridine monophosphate synthetase: r-l (106133215).
(6) Orotidine 5'-phosphate => UMP. Orotidine 5'-phosphate <=> UMP + CO2 (R00965, EC 4.1.1.23). Catalysed by uridine monophosphate synthetase: r-l.

[Heme biosynthesis, bacteria, glutamyl-tRNA => coproporphyrin III => heme (module M00926, partly present)]
(1) L-Glutamyl-tRNA(Glu) => (S)-4-Amino-5-oxopentanoate. Reaction R04109.
(2) (S)-4-Amino-5-oxopentanoate => 5-Aminolevulinate. Reaction R02272.
(3) 5-Aminolevulinate => Porphobilinogen. Reaction R00036 (106140056), as in step 2 of module M00868.
(4) Porphobilinogen => Hydroxymethylbilane. Reaction R00084 (l(3)02640), as in step 3 of module M00868.
(5) Hydroxymethylbilane => Uroporphyrinogen III. Reaction R03165 (Uros1), as in step 4 of module M00868.
(6) Uroporphyrinogen III => Coproporphyrinogen III. Reaction R03197 (Urod), as in step 5 of module M00868.
(7) Coproporphyrinogen III => Coproporphyrin III. Coproporphyrinogen III + 3 Oxygen <=> Coproporphyrin III + 3 Hydrogen peroxide (R04178, EC 1.3.3.15). Catalysed by protoporphyrinogen/coproporphyrinogen III oxidase: Ppox.
(8) Coproporphyrin III => Fe-coproporphyrin III. Fe-coproporphyrin III + 2 H+ <=> Coproporphyrin III + Fe2+ (R11329, EC 4.99.1.9). Catalysed by protoporphyrin/coproporphyrin ferrochelatase: FeCH.
(9) Fe-coproporphyrin III => Heme. Reaction R11522.

[NAD biosynthesis, tryptophan => quinolinate => NAD (module M00912, partly present)]
(1) L-Tryptophan => L-Formylkynurenine. Reaction R00678.
(2) L-Formylkynurenine => L-Kynurenine. L-Formylkynurenine + H2O <=> Formate + L-Kynurenine (R01959, EC 3.5.1.9). Catalysed by arylformamidase: 106129454.
(3) L-Kynurenine => 3-Hydroxy-L-kynurenine. L-Kynurenine + Oxygen + NADPH + H+ <=> 3-Hydroxy-L-kynurenine + NADP+ + H2O (R01960, EC 1.14.13.9). Catalysed by kynurenine 3-monooxygenase: cn (106134484).
(4) 3-Hydroxy-L-kynurenine => 3-Hydroxyanthranilate. 3-Hydroxy-L-kynurenine + H2O <=> 3-Hydroxyanthranilate + L-Alanine (R02668, EC 3.7.1.3). Catalysed by kynureninase: Kynu (106129073).
(5) 3-Hydroxyanthranilate => 2-Amino-3-carboxymuconate semialdehyde. Reaction R02665.
(6) 2-Amino-3-carboxymuconate semialdehyde => Quinolinate. Quinolinate + H2O <=> 2-Amino-3-carboxymuconate semialdehyde (R04293). Non-enzymatic.
(7) Quinolinate => Nicotinate D-ribonucleotide. Reaction R03348.
(8) Nicotinate D-ribonucleotide => Deamino-NAD+. ATP + Nicotinate D-ribonucleotide <=> Diphosphate + Deamino-NAD+ (R03005, EC 2.7.7.1, 2.7.7.18). Catalysed by nicotinamide mononucleotide adenylyltransferase: Nmnat (106140244).
(9) Deamino-NAD+ => NAD+. ATP + Deamino-NAD+ + L-Glutamine + H2O <=> AMP + Diphosphate + NAD+ + L-Glutamate (R00257, EC 6.3.5.1). Catalysed by NAD+ synthase (glutamine-hydrolysing): Nadsyn (106131334).

[Lipoic acid biosynthesis, plants and bacteria, octanoyl-ACP => dihydrolipoyl-E2/H (module M00881, partly present)]
(1) Octanoyl-[acp] => [Lipoyl-carrier protein E2]-N6-octanoyl-L-lysine. Octanoyl-[acp] + Lipoyl-carrier protein E2 <=> [Lipoyl-carrier protein E2]-N6-octanoyl-L-lysine + Acyl-carrier protein (R12427, EC 2.3.1.181). Catalysed by lipoyltransferase 1: Lipt1.
(2) [Lipoyl-carrier protein E2]-N6-octanoyl-L-lysine => Enzyme N6-(dihydrolipoyl)lysine. [Lipoyl-carrier protein E2]-N6-octanoyl-L-lysine + [Fe-S] cluster scaffold protein carrying a [4Fe-4S]2+ cluster + 2 S-Adenosyl-L-methionine + 2 Reduced [2Fe-2S] ferredoxin + 8 H+ <=> Enzyme N6-(dihydrolipoyl)lysine + [Fe-S] cluster scaffold protein + 2 Hydrogen sulfide + 4 Fe2+ + 2 L-Methionine + 2 5'-Deoxyadenosine + 2 Oxidized [2Fe-2S] ferredoxin (R12423, EC 2.8.1.8). Catalysed by lipoyl synthase: Las.
(3) From the substrate of step 1: Octanoyl-[acp] => [Glycine cleavage system H]-N6-octanoyl-L-lysine. Reaction R12428 (Lipt2), as in step 1 of module M00883.
(4) [Glycine cleavage system H]-N6-octanoyl-L-lysine => Dihydrolipoylprotein. Reaction R12424 (Las), as in step 2 of module M00883.

[Pyrimidine ribonucleotide biosynthesis, UMP => UDP/UTP,CDP/CTP (module M00052, partly present)]
(1) UMP <=> UDP. ATP + UMP <=> ADP + UDP (R00158, EC 2.7.4.14). Catalysed by UMP-CMP kinase: Dak1 (106139343).
(2) UDP <=> UTP. Reaction R00156.
(3) UTP => CTP. ATP + UTP + Ammonia <=> ADP + Orthophosphate + CTP (R00571, EC 6.3.4.2). Catalysed by CTP synthase: Ctps (106143254). Alternatively: ATP + UTP + L-Glutamine + H2O <=> ADP + Orthophosphate + CTP + L-Glutamate (R00573, EC 6.3.4.2). Catalysed by CTP synthase: Ctps.
(4) CTP <=> CDP. Reaction R00570.

[Further reactions]
L-Glutamate => L-Glutamyl-tRNA(Glu). tRNA(Glu) + L-Glutamate + ATP <=> L-Glutamyl-tRNA(Glu) + Diphosphate + AMP (R05578, EC 6.1.1.17). Catalysed by glutamyl-tRNA synthetase: GluRS-m (106137296); bifunctional glutamyl/prolyl-tRNA synthetase: GluProRS (106129715).
Malonyl-[acp] methyl ester => 3-Ketoglutaryl-[acp] methyl ester. Malonyl-[acp] methyl ester + Malonyl-[acyl-carrier protein] <=> 3-Ketoglutaryl-[acp] methyl ester + CO2 + Acyl-carrier protein (R10115, EC 2.3.1.179). Catalysed by 3-oxoacyl-[acyl-carrier-protein] synthase II: 106138806.
Glutaryl-[acp] methyl ester => 3-Ketopimeloyl-[acp] methyl ester. Glutaryl-[acp] methyl ester + Malonyl-[acyl-carrier protein] <=> 3-Ketopimeloyl-[acp] methyl ester + CO2 + Acyl-carrier protein (R10119, EC 2.3.1.179). Catalysed by 3-oxoacyl-[acyl-carrier-protein] synthase II: 106138806.
Riboflavin => FMN. ATP + Riboflavin <=> ADP + FMN (R00549, EC 2.7.1.26). Catalysed by riboflavin kinase: Rfk (106131696).
FMN => FAD. ATP + FMN <=> Diphosphate + FAD (R00161, EC 2.7.7.2). Catalysed by FAD synthetase: 106130227.
5-Methoxy-2-methyl-3-(all-trans-polyprenyl)benzene-1,4-diol => 3-Demethylubiquinol. 5-Methoxy-2-methyl-3-(all-trans-polyprenyl)benzene-1,4-diol + Reduced acceptor + Oxygen <=> 3-Demethylubiquinol + Acceptor + H2O (R12067, EC 1.14.99.60). Catalysed by 3-demethoxyubiquinol 3-hydroxylase: Coq7.
D-Fructose 6-phosphate => D-Mannose 6-phosphate. D-Mannose 6-phosphate <=> D-Fructose 6-phosphate (R00772, EC 5.3.1.8). Catalysed by mannose-6-phosphate isomerase: Mpi (106137641).
D-Mannose 6-phosphate <=> D-Mannose 1-phosphate (R01818, EC 5.4.2.8). Catalysed by phosphomannomutase: Pmm2 (106133147).
D-Mannose 1-phosphate => GDP-mannose. GTP + D-Mannose 1-phosphate <=> Diphosphate + GDP-mannose (R00885, EC 2.7.7.13). Catalysed by mannose-1-phosphate guanylyltransferase: Gmppb (106131689).
Dihydropteroate => Dihydrofolate. ATP + Dihydropteroate + L-Glutamate <=> ADP + Orthophosphate + Dihydrofolate (R02237, EC 6.3.2.17). Catalysed by folylpolyglutamate synthase: 106140724.
Dihydrofolate <=> Tetrahydrofolate. Tetrahydrofolate + NAD+ <=> Dihydrofolate + NADH + H+ (R00936, EC 1.5.1.3). Catalysed by dihydrofolate reductase: Dhfr (106135624).
Dihydrofolate <=> Tetrahydrofolate. Tetrahydrofolate + NADP+ <=> Dihydrofolate + NADPH + H+ (R00939, EC 1.5.1.3). Catalysed by dihydrofolate reductase: Dhfr.
2-Oxo-3-hydroxy-4-phosphobutanoate <=> O-Phospho-4-hydroxy-L-threonine. O-Phospho-4-hydroxy-L-threonine + 2-Oxoglutarate <=> 2-Oxo-3-hydroxy-4-phosphobutanoate + L-Glutamate (R05085, EC 2.6.1.52). Catalysed by phosphoserine aminotransferase: Psat1 (106134756).
Pyridoxine phosphate => Pyridoxal phosphate. Pyridoxine phosphate + Oxygen <=> Hydrogen peroxide + Pyridoxal phosphate (R00278, EC 1.4.3.5). Catalysed by pyridoxamine 5'-phosphate oxidase: Pnpo (106132114).
Thiamin monophosphate => Thiamine. Thiamin monophosphate + H2O <=> Thiamine + Orthophosphate (R02135, EC 3.1.3.1). Catalysed by alkaline phosphatase: 106129724, Alp12 (106136318).
Thiamine => Thiamin diphosphate. ATP + Thiamine <=> AMP + Thiamin diphosphate (R00619, EC 2.7.6.2). Catalysed by thiamine pyrophosphokinase: 106142914.
7,8-Dihydroneopterin 3'-triphosphate => 7,8-Dihydroneopterin. 7,8-Dihydroneopterin 3'-triphosphate + 3 H2O <=> 7,8-Dihydroneopterin + 3 Orthophosphate (R04620, EC 3.1.3.1). Catalysed by alkaline phosphatase: 106129724, Alp12.
Phylloquinol => Vitamin K1 epoxide. Gla protein + Vitamin K1 epoxide + H2O <=> Gla protein precursor + Phylloquinol + CO2 + Oxygen (R05144, EC 4.1.1.90). Catalysed by vitamin K-dependent gamma-carboxylase: 106143498.
Vitamin K1 epoxide => Phylloquinone. Phylloquinone + Oxidized dithiothreitol + H2O <=> Vitamin K1 epoxide + Dithiothreitol (R03511, EC 1.17.4.4). Catalysed by vitamin-K-epoxide reductase (warfarin-sensitive): Vkor (106132107).
Heme => Heme O. Heme + H2O + trans,trans-Farnesyl diphosphate <=> Heme O + Diphosphate (R07411, EC 2.5.1.141). Catalysed by heme o synthase: Cox10 (106134487).
Heme O => Heme A. Heme O + H2O + 2 Acceptor <=> Heme A + 2 Reduced acceptor (R07412, EC 1.17.99.9). Catalysed by heme a synthase: 106140831.
GTP => 7,8-Dihydroneopterin 3'-triphosphate. GTP + H2O <=> 7,8-Dihydroneopterin 3'-triphosphate + Formate (R00424, EC 3.5.4.16). Catalysed by GTP cyclohydrolase IA: Pu (106130403).
7,8-Dihydroneopterin 3'-triphosphate => 6-Pyruvoyltetrahydropterin. 7,8-Dihydroneopterin 3'-triphosphate <=> 6-Pyruvoyltetrahydropterin + Triphosphate (R04286, EC 4.2.3.12). Catalysed by 6-pyruvoyltetrahydropterin/6-carboxytetrahydropterin synthase: purple (106140109).
6-Pyruvoyltetrahydropterin => Tetrahydrobiopterin. Tetrahydrobiopterin + 2 NADP+ <=> 6-Pyruvoyltetrahydropterin + 2 NADPH + 2 H+ (R08208, EC 1.1.1.153). Catalysed by sepiapterin reductase: Sptr (132901741).
Menaquinol => 2,3-Epoxymenaquinone. 2,3-Epoxymenaquinone + Gla protein + H2O <=> Menaquinol + Gla protein precursor + CO2 + Oxygen (R09991, EC 4.1.1.90). Catalysed by vitamin K-dependent gamma-carboxylase: 106143498.
2,3-Epoxymenaquinone => Menaquinone. 2,3-Epoxymenaquinone + Dithiothreitol <=> Menaquinone + Oxidized dithiothreitol + H2O (R09992, EC 1.17.4.4). Catalysed by vitamin-K-epoxide reductase (warfarin-sensitive): Vkor.
Dihydrofolate <=> Folate. Dihydrofolate + NAD+ <=> Folate + NADH + H+ (R02235, EC 1.5.1.3). Catalysed by dihydrofolate reductase: Dhfr.
Folate => Tetrahydrofolate. Tetrahydrofolate + 2 NAD+ <=> Folate + 2 NADH + 2 H+ (R00937, EC 1.5.1.3). Catalysed by dihydrofolate reductase: Dhfr.
Tetrahydrofolate <=> THF-L-glutamate. ATP + Tetrahydrofolate + L-Glutamate <=> ADP + Orthophosphate + THF-L-glutamate (R00942, EC 6.3.2.17). Catalysed by folylpolyglutamate synthase: 106140724.
Folate => Tetrahydrofolate. Tetrahydrofolate + 2 NADP+ <=> Folate + 2 NADPH + 2 H+ (R00940, EC 1.5.1.3). Catalysed by dihydrofolate reductase: Dhfr.
Dihydrofolate <=> Folate. Dihydrofolate + NADP+ <=> Folate + NADPH + H+ (R02236, EC 1.5.1.3). Catalysed by dihydrofolate reductase: Dhfr.
Enzyme N6-(dihydrolipoyl)lysine <=> Enzyme N6-(lipoyl)lysine. Enzyme N6-(dihydrolipoyl)lysine + NAD+ <=> Enzyme N6-(lipoyl)lysine + NADH + H+ (R07618, EC 1.8.1.4). Catalysed by dihydrolipoyl dehydrogenase: DLDH (106133271).
Pyridoxal <=> Pyridoxal phosphate. Pyridoxal phosphate + H2O <=> Pyridoxal + Orthophosphate (R00173, EC 3.1.3.74). Catalysed by pyridoxal phosphate phosphatase PHOSPHO2: 106133320.
Pyridoxal <=> Pyridoxal phosphate. ATP + Pyridoxal <=> ADP + Pyridoxal phosphate (R00174, EC 2.7.1.35). Catalysed by pyridoxine kinase: Pdxk (106137979).
L-Methionine => S-Adenosyl-L-methionine. Orthophosphate + Diphosphate + S-Adenosyl-L-methionine <=> ATP + L-Methionine + H2O (R00177, EC 2.5.1.6). Catalysed by S-adenosylmethionine synthetase: Sam-S (106134703).
Nicotinate => Nicotinate D-ribonucleotide. Nicotinate D-ribonucleotide + Diphosphate + ADP + Orthophosphate <=> Nicotinate + 5-Phospho-alpha-D-ribose 1-diphosphate + ATP + H2O + H+ (R01724, EC 6.3.4.21). Catalysed by nicotinate phosphoribosyltransferase: Naprt (106137820).
Pyridoxine <=> Pyridoxine phosphate. ATP + Pyridoxine <=> ADP + Pyridoxine phosphate (R01909, EC 2.7.1.35). Catalysed by pyridoxine kinase: Pdxk.
Pyridoxine <=> Pyridoxine phosphate. Pyridoxine + Orthophosphate <=> Pyridoxine phosphate + H2O (R01911, EC 3.1.3.74). Catalysed by pyridoxal phosphate phosphatase PHOSPHO2: 106133320.
L-Cysteine => [Enzyme]-S-sulfanylcysteine. [Enzyme]-cysteine + L-Cysteine <=> [Enzyme]-S-sulfanylcysteine + L-Alanine (R07460, EC 2.8.1.7). Catalysed by cysteine desulfurase: Nfs1 (106133635).
Retinol <=> Retinal. Retinol + NADP+ <=> Retinal + NADPH + H+ (R08379, EC 1.1.1.300). Catalysed by retinol dehydrogenase 13: 106137848.
7,8-Dihydrobiopterin => Tetrahydrobiopterin. Tetrahydrobiopterin + NADP+ <=> 7,8-Dihydrobiopterin + NADPH + H+ (R11765, EC 1.5.1.3). Catalysed by dihydrofolate reductase: Dhfr.
THF-polyglutamate <=> THF-polyglutamate. ATP + THF-polyglutamate(n) + L-Glutamate <=> ADP + Orthophosphate + THF-polyglutamate(n+1) (R04241, EC 6.3.2.17). Catalysed by folylpolyglutamate synthase: 106140724.

[Modules complete in this genome]
Ubiquinone biosynthesis, eukaryotes, 4-hydroxybenzoate + polyprenyl-PP => ubiquinone (M00128)
Adenine ribonucleotide biosynthesis, IMP => ADP,ATP (M00049)
C1-unit interconversion, eukaryotes (M00141)
Glutathione biosynthesis, glutamate => glutathione (M00118)
Coenzyme A biosynthesis, pantothenate => CoA (M00120)
Heme biosynthesis, animals and fungi, glycine => heme (M00868)
Tetrahydrobiopterin biosynthesis, GTP => BH4 (M00842)
Lipoic acid biosynthesis, eukaryotes, octanoyl-ACP => dihydrolipoyl-H (M00882)
Lipoic acid biosynthesis, animals and bacteria, octanoyl-ACP => dihydrolipoyl-H => dihydrolipoyl-E2 (M00883)
Molybdenum cofactor biosynthesis, GTP => molybdenum cofactor (M00880)
